Fatty acid metabolism - Paracoccus pantotrophus
KEGG pathway ppan01212
Organism: Paracoccus pantotrophus (Prokaryotes > Bacteria > Alphaproteobacteria > Paracoccus)
Derived from the reference map by orthology, which does not show that the pathway is active here.
Class: Pathway map

## Fatty acid biosynthesis, elongation (module M00083, complete in this genome)
(1) Acetyl-[acyl-carrier protein] + Malonyl-[acyl-carrier protein] => Acetoacetyl-[acp]. Acetyl-[acyl-carrier protein] + Malonyl-[acyl-carrier protein] <=> Acetoacetyl-[acp] + CO2 + Acyl-carrier protein (R04355, EC 2.3.1.179, 2.3.1.41). Catalysed by 3-oxoacyl-[acyl-carrier-protein] synthase I: fabB (ESD82_00470), ESD82_19415; 3-oxoacyl-[acyl-carrier-protein] synthase II: fabF (ESD82_00100).
(2) Acetoacetyl-[acp] => (3R)-3-Hydroxybutanoyl-[acyl-carrier protein]. (3R)-3-Hydroxybutanoyl-[acyl-carrier protein] + NADP+ <=> Acetoacetyl-[acp] + NADPH + H+ (R04533, EC 1.1.1.100). Catalysed by 3-oxoacyl-[acyl-carrier protein] reductase: ESD82_04360, ESD82_08870, ESD82_10395, fabG (ESD82_15590), ESD82_19075.
(3) (3R)-3-Hydroxybutanoyl-[acyl-carrier protein] => But-2-enoyl-[acyl-carrier protein]. (3R)-3-Hydroxybutanoyl-[acyl-carrier protein] <=> But-2-enoyl-[acyl-carrier protein] + H2O (R04428, EC 4.2.1.59). Catalysed by 3-hydroxyacyl-[acyl-carrier protein] dehydratase / trans-2-decenoyl-[acyl-carrier protein] isomerase: fabA (ESD82_00475); 3-hydroxyacyl-[acyl-carrier-protein] dehydratase: fabZ (ESD82_06250).
(4) But-2-enoyl-[acyl-carrier protein] => Butyryl-[acp]. Butyryl-[acp] + NAD+ <=> But-2-enoyl-[acyl-carrier protein] + NADH + H+ (R04429, EC 1.3.1.9). Catalysed by enoyl-[acyl-carrier protein] reductase I: ESD82_00465, fabI (ESD82_13450). Alternatively: Butyryl-[acp] + NADP+ <=> But-2-enoyl-[acyl-carrier protein] + NADPH + H+ (R04430, EC 1.3.1.10). Catalysed by enoyl-[acyl-carrier protein] reductase I: ESD82_00465, fabI.
(5) Butyryl-[acp] + Malonyl-[acyl-carrier protein] => 3-Oxohexanoyl-[acp]. Butyryl-[acp] + Malonyl-[acyl-carrier protein] <=> 3-Oxohexanoyl-[acp] + CO2 + Acyl-carrier protein (R04952, EC 2.3.1.179, 2.3.1.41). Catalysed by 3-oxoacyl-[acyl-carrier-protein] synthase I: fabB, ESD82_19415; 3-oxoacyl-[acyl-carrier-protein] synthase II: fabF.
(6) 3-Oxohexanoyl-[acp] => (3R)-3-Hydroxyhexanoyl-[acyl-carrier protein]. (3R)-3-Hydroxyhexanoyl-[acyl-carrier protein] + NADP+ <=> 3-Oxohexanoyl-[acp] + NADPH + H+ (R04953, EC 1.1.1.100). Catalysed by 3-oxoacyl-[acyl-carrier protein] reductase: ESD82_04360, ESD82_08870, ESD82_10395, fabG, ESD82_19075.
(7) (3R)-3-Hydroxyhexanoyl-[acyl-carrier protein] => trans-Hex-2-enoyl-[acp]. (3R)-3-Hydroxyhexanoyl-[acyl-carrier protein] <=> trans-Hex-2-enoyl-[acp] + H2O (R04954, EC 4.2.1.59). Catalysed by 3-hydroxyacyl-[acyl-carrier protein] dehydratase / trans-2-decenoyl-[acyl-carrier protein] isomerase: fabA; 3-hydroxyacyl-[acyl-carrier-protein] dehydratase: fabZ.
(8) trans-Hex-2-enoyl-[acp] => Hexanoyl-[acp]. Hexanoyl-[acp] + NAD+ <=> trans-Hex-2-enoyl-[acp] + NADH + H+ (R04955, EC 1.3.1.9). Catalysed by enoyl-[acyl-carrier protein] reductase I: ESD82_00465, fabI. Alternatively: Hexanoyl-[acp] + NADP+ <=> trans-Hex-2-enoyl-[acp] + NADPH + H+ (R04956, EC 1.3.1.10). Catalysed by enoyl-[acyl-carrier protein] reductase I: ESD82_00465, fabI.
(9) Hexanoyl-[acp] + Malonyl-[acyl-carrier protein] => 3-Oxooctanoyl-[acp]. Hexanoyl-[acp] + Malonyl-[acyl-carrier protein] <=> 3-Oxooctanoyl-[acp] + CO2 + Acyl-carrier protein (R04957, EC 2.3.1.179, 2.3.1.41). Catalysed by 3-oxoacyl-[acyl-carrier-protein] synthase I: fabB, ESD82_19415; 3-oxoacyl-[acyl-carrier-protein] synthase II: fabF.
(10) 3-Oxooctanoyl-[acp] => (3R)-3-Hydroxyoctanoyl-[acyl-carrier protein]. (3R)-3-Hydroxyoctanoyl-[acyl-carrier protein] + NADP+ <=> 3-Oxooctanoyl-[acp] + NADPH + H+ (R04536, EC 1.1.1.100). Catalysed by 3-oxoacyl-[acyl-carrier protein] reductase: ESD82_04360, ESD82_08870, ESD82_10395, fabG, ESD82_19075.
(11) (3R)-3-Hydroxyoctanoyl-[acyl-carrier protein] => trans-Oct-2-enoyl-[acp]. (3R)-3-Hydroxyoctanoyl-[acyl-carrier protein] <=> trans-Oct-2-enoyl-[acp] + H2O (R04537, EC 4.2.1.59). Catalysed by 3-hydroxyacyl-[acyl-carrier protein] dehydratase / trans-2-decenoyl-[acyl-carrier protein] isomerase: fabA; 3-hydroxyacyl-[acyl-carrier-protein] dehydratase: fabZ.
(12) trans-Oct-2-enoyl-[acp] => Octanoyl-[acp]. Octanoyl-[acp] + NAD+ <=> trans-Oct-2-enoyl-[acp] + NADH + H+ (R04958, EC 1.3.1.9). Catalysed by enoyl-[acyl-carrier protein] reductase I: ESD82_00465, fabI. Alternatively: Octanoyl-[acp] + NADP+ <=> trans-Oct-2-enoyl-[acp] + NADPH + H+ (R04959, EC 1.3.1.10). Catalysed by enoyl-[acyl-carrier protein] reductase I: ESD82_00465, fabI.
(13) Octanoyl-[acp] + Malonyl-[acyl-carrier protein] => 3-Oxodecanoyl-[acp]. Octanoyl-[acp] + Malonyl-[acyl-carrier protein] <=> 3-Oxodecanoyl-[acp] + CO2 + Acyl-carrier protein (R04960, EC 2.3.1.179, 2.3.1.41). Catalysed by 3-oxoacyl-[acyl-carrier-protein] synthase I: fabB, ESD82_19415; 3-oxoacyl-[acyl-carrier-protein] synthase II: fabF.
(14) 3-Oxodecanoyl-[acp] => (3R)-3-Hydroxydecanoyl-[acyl-carrier protein]. (3R)-3-Hydroxydecanoyl-[acyl-carrier protein] + NADP+ <=> 3-Oxodecanoyl-[acp] + NADPH (R04534, EC 1.1.1.100). Catalysed by 3-oxoacyl-[acyl-carrier protein] reductase: ESD82_04360, ESD82_08870, ESD82_10395, fabG, ESD82_19075.
(15) (3R)-3-Hydroxydecanoyl-[acyl-carrier protein] => trans-Dec-2-enoyl-[acp]. (3R)-3-Hydroxydecanoyl-[acyl-carrier protein] <=> trans-Dec-2-enoyl-[acp] + H2O (R04535, EC 4.2.1.59). Catalysed by 3-hydroxyacyl-[acyl-carrier protein] dehydratase / trans-2-decenoyl-[acyl-carrier protein] isomerase: fabA; 3-hydroxyacyl-[acyl-carrier-protein] dehydratase: fabZ.
(16) trans-Dec-2-enoyl-[acp] => Decanoyl-[acp]. Decanoyl-[acp] + NAD+ <=> trans-Dec-2-enoyl-[acp] + NADH + H+ (R04961, EC 1.3.1.9). Catalysed by enoyl-[acyl-carrier protein] reductase I: ESD82_00465, fabI. Alternatively: Decanoyl-[acp] + NADP+ <=> trans-Dec-2-enoyl-[acp] + NADPH + H+ (R04962, EC 1.3.1.10). Catalysed by enoyl-[acyl-carrier protein] reductase I: ESD82_00465, fabI.
(17) Decanoyl-[acp] + Malonyl-[acyl-carrier protein] => 3-Oxododecanoyl-[acp]. Decanoyl-[acp] + Malonyl-[acyl-carrier protein] <=> 3-Oxododecanoyl-[acp] + CO2 + Acyl-carrier protein (R04963, EC 2.3.1.179, 2.3.1.41). Catalysed by 3-oxoacyl-[acyl-carrier-protein] synthase I: fabB, ESD82_19415; 3-oxoacyl-[acyl-carrier-protein] synthase II: fabF.
(18) 3-Oxododecanoyl-[acp] => (3R)-3-Hydroxydodecanoyl-[acyl-carrier protein]. (3R)-3-Hydroxydodecanoyl-[acyl-carrier protein] + NADP+ <=> 3-Oxododecanoyl-[acp] + NADPH + H+ (R04964, EC 1.1.1.100). Catalysed by 3-oxoacyl-[acyl-carrier protein] reductase: ESD82_04360, ESD82_08870, ESD82_10395, fabG, ESD82_19075.
(19) (3R)-3-Hydroxydodecanoyl-[acyl-carrier protein] => trans-Dodec-2-enoyl-[acp]. (3R)-3-Hydroxydodecanoyl-[acyl-carrier protein] <=> trans-Dodec-2-enoyl-[acp] + H2O (R04965, EC 4.2.1.59). Catalysed by 3-hydroxyacyl-[acyl-carrier protein] dehydratase / trans-2-decenoyl-[acyl-carrier protein] isomerase: fabA; 3-hydroxyacyl-[acyl-carrier-protein] dehydratase: fabZ.
(20) trans-Dodec-2-enoyl-[acp] => Dodecanoyl-[acyl-carrier protein]. Dodecanoyl-[acyl-carrier protein] + NAD+ <=> trans-Dodec-2-enoyl-[acp] + NADH + H+ (R04724, EC 1.3.1.9). Catalysed by enoyl-[acyl-carrier protein] reductase I: ESD82_00465, fabI. Alternatively: Dodecanoyl-[acyl-carrier protein] + NADP+ <=> trans-Dodec-2-enoyl-[acp] + NADPH + H+ (R04725, EC 1.3.1.10). Catalysed by enoyl-[acyl-carrier protein] reductase I: ESD82_00465, fabI.
(21) Dodecanoyl-[acyl-carrier protein] + Malonyl-[acyl-carrier protein] => 3-Oxotetradecanoyl-[acp]. Dodecanoyl-[acyl-carrier protein] + Malonyl-[acyl-carrier protein] <=> 3-Oxotetradecanoyl-[acp] + CO2 + Acyl-carrier protein (R04726, EC 2.3.1.179, 2.3.1.41). Catalysed by 3-oxoacyl-[acyl-carrier-protein] synthase I: fabB, ESD82_19415; 3-oxoacyl-[acyl-carrier-protein] synthase II: fabF.
(22) 3-Oxotetradecanoyl-[acp] => (3R)-3-Hydroxytetradecanoyl-[acyl-carrier protein]. (3R)-3-Hydroxytetradecanoyl-[acyl-carrier protein] + NADP+ <=> 3-Oxotetradecanoyl-[acp] + NADPH + H+ (R04566, EC 1.1.1.100). Catalysed by 3-oxoacyl-[acyl-carrier protein] reductase: ESD82_04360, ESD82_08870, ESD82_10395, fabG, ESD82_19075.
(23) (3R)-3-Hydroxytetradecanoyl-[acyl-carrier protein] => trans-Tetradec-2-enoyl-[acp]. (3R)-3-Hydroxytetradecanoyl-[acyl-carrier protein] <=> trans-Tetradec-2-enoyl-[acp] + H2O (R04568, EC 4.2.1.59). Catalysed by 3-hydroxyacyl-[acyl-carrier protein] dehydratase / trans-2-decenoyl-[acyl-carrier protein] isomerase: fabA; 3-hydroxyacyl-[acyl-carrier-protein] dehydratase: fabZ.
(24) trans-Tetradec-2-enoyl-[acp] => Tetradecanoyl-[acp]. Tetradecanoyl-[acp] + NAD+ <=> trans-Tetradec-2-enoyl-[acp] + NADH + H+ (R04966, EC 1.3.1.9). Catalysed by enoyl-[acyl-carrier protein] reductase I: ESD82_00465, fabI. Alternatively: Tetradecanoyl-[acp] + NADP+ <=> trans-Tetradec-2-enoyl-[acp] + NADPH + H+ (R04967, EC 1.3.1.10). Catalysed by enoyl-[acyl-carrier protein] reductase I: ESD82_00465, fabI.
(25) Tetradecanoyl-[acp] + Malonyl-[acyl-carrier protein] => 3-Oxohexadecanoyl-[acp]. Tetradecanoyl-[acp] + Malonyl-[acyl-carrier protein] <=> 3-Oxohexadecanoyl-[acp] + CO2 + Acyl-carrier protein (R04968, EC 2.3.1.179, 2.3.1.41). Catalysed by 3-oxoacyl-[acyl-carrier-protein] synthase I: fabB, ESD82_19415; 3-oxoacyl-[acyl-carrier-protein] synthase II: fabF.
(26) 3-Oxohexadecanoyl-[acp] => (3R)-3-Hydroxypalmitoyl-[acyl-carrier protein]. (3R)-3-Hydroxypalmitoyl-[acyl-carrier protein] + NADP+ <=> 3-Oxohexadecanoyl-[acp] + NADPH + H+ (R04543, EC 1.1.1.100). Catalysed by 3-oxoacyl-[acyl-carrier protein] reductase: ESD82_04360, ESD82_08870, ESD82_10395, fabG, ESD82_19075.
(27) (3R)-3-Hydroxypalmitoyl-[acyl-carrier protein] => trans-Hexadec-2-enoyl-[acp]. (3R)-3-Hydroxypalmitoyl-[acyl-carrier protein] <=> trans-Hexadec-2-enoyl-[acp] + H2O (R04544, EC 4.2.1.59). Catalysed by 3-hydroxyacyl-[acyl-carrier protein] dehydratase / trans-2-decenoyl-[acyl-carrier protein] isomerase: fabA; 3-hydroxyacyl-[acyl-carrier-protein] dehydratase: fabZ.
(28) trans-Hexadec-2-enoyl-[acp] => Hexadecanoyl-[acp]. Hexadecanoyl-[acp] + NAD+ <=> trans-Hexadec-2-enoyl-[acp] + NADH + H+ (R04969, EC 1.3.1.9). Catalysed by enoyl-[acyl-carrier protein] reductase I: ESD82_00465, fabI. Alternatively: Hexadecanoyl-[acp] + NADP+ <=> trans-Hexadec-2-enoyl-[acp] + NADPH + H+ (R04970, EC 1.3.1.10). Catalysed by enoyl-[acyl-carrier protein] reductase I: ESD82_00465, fabI.

## Fatty acid biosynthesis, initiation (module M00082, complete in this genome)
(1) Acetyl-CoA => Malonyl-CoA. ATP + Acetyl-CoA + HCO3- <=> ADP + Orthophosphate + Malonyl-CoA (R00742, EC 6.4.1.2). Catalysed by acetyl-CoA carboxylase, biotin carboxylase subunit: accC (ESD82_04445), accC (ESD82_20475); acetyl-CoA carboxylase carboxyl transferase subunit alpha: ESD82_18945; acetyl-CoA carboxylase carboxyl transferase subunit beta: ESD82_14015; acetyl-CoA carboxylase biotin carboxyl carrier protein: accB (ESD82_04450).
(2) Malonyl-CoA => Malonyl-[acyl-carrier protein]. Malonyl-CoA + Acyl-carrier protein <=> CoA + Malonyl-[acyl-carrier protein] (R01626, EC 2.3.1.39). Catalysed by [acyl-carrier-protein] S-malonyltransferase: fabD (ESD82_15595).
(3) From the substrate of step 1: Acetyl-CoA => Acetyl-[acyl-carrier protein]. Reaction R01624. No gene is listed for this step.
(4) Acetyl-[acyl-carrier protein] + Malonyl-[acyl-carrier protein] => Acetoacetyl-[acp]. Reaction R04355 (fabB, ESD82_19415, fabF), as in step 1 of module M00083.
  Alternative to steps 3-4: Acetyl-CoA + Malonyl-[acyl-carrier protein] => Acetoacetyl-[acp]. Acetyl-CoA + Malonyl-[acyl-carrier protein] <=> Acetoacetyl-[acp] + CoA + CO2 (R10707, EC 2.3.1.180). Catalysed by 3-oxoacyl-[acyl-carrier-protein] synthase III: ESD82_05585.

## beta-Oxidation (module M00087, partly present)
(1) Palmitoyl-CoA => trans-Hexadec-2-enoyl-CoA. Palmitoyl-CoA + FAD <=> trans-Hexadec-2-enoyl-CoA + FADH2 (R01279, EC 1.3.8.7). Catalysed by acyl-CoA dehydrogenase: ESD82_10170.
(2) trans-Hexadec-2-enoyl-CoA <=> (S)-3-Hydroxyhexadecanoyl-CoA. (S)-3-Hydroxyhexadecanoyl-CoA <=> trans-Hexadec-2-enoyl-CoA + H2O (R04738, EC 4.2.1.17). Catalysed by 3-hydroxyacyl-CoA dehydrogenase / enoyl-CoA hydratase / 3-hydroxybutyryl-CoA epimerase: ESD82_07335.
(3) (S)-3-Hydroxyhexadecanoyl-CoA <=> 3-Oxopalmitoyl-CoA. (S)-3-Hydroxyhexadecanoyl-CoA + NAD+ <=> 3-Oxopalmitoyl-CoA + NADH + H+ (R04737, EC 1.1.1.35). Catalysed by 3-hydroxyacyl-CoA dehydrogenase / enoyl-CoA hydratase / 3-hydroxybutyryl-CoA epimerase: ESD82_07335; 3-hydroxyacyl-CoA dehydrogenase: ESD82_07060, ESD82_09545, ESD82_10360.
(4) 3-Oxopalmitoyl-CoA <=> Tetradecanoyl-CoA + Acetyl-CoA. Reaction R03991. No gene is listed for this step.
(5) Tetradecanoyl-CoA => trans-Tetradec-2-enoyl-CoA. Tetradecanoyl-CoA + FAD <=> trans-Tetradec-2-enoyl-CoA + FADH2 (R03990, EC 1.3.8.7). Catalysed by acyl-CoA dehydrogenase: ESD82_10170.
(6) trans-Tetradec-2-enoyl-CoA <=> (S)-3-Hydroxytetradecanoyl-CoA. (S)-3-Hydroxytetradecanoyl-CoA <=> trans-Tetradec-2-enoyl-CoA + H2O (R04740, EC 4.2.1.17). Catalysed by 3-hydroxyacyl-CoA dehydrogenase / enoyl-CoA hydratase / 3-hydroxybutyryl-CoA epimerase: ESD82_07335.
(7) (S)-3-Hydroxytetradecanoyl-CoA <=> 3-Oxotetradecanoyl-CoA. (S)-3-Hydroxytetradecanoyl-CoA + NAD+ <=> 3-Oxotetradecanoyl-CoA + NADH (R04739, EC 1.1.1.35). Catalysed by 3-hydroxyacyl-CoA dehydrogenase / enoyl-CoA hydratase / 3-hydroxybutyryl-CoA epimerase: ESD82_07335; 3-hydroxyacyl-CoA dehydrogenase: ESD82_07060, ESD82_09545, ESD82_10360.
(8) 3-Oxotetradecanoyl-CoA <=> Lauroyl-CoA + Acetyl-CoA. Reaction R03858. No gene is listed for this step.
(9) Lauroyl-CoA => 2-trans-Dodecenoyl-CoA. Lauroyl-CoA + FAD <=> 2-trans-Dodecenoyl-CoA + FADH2 (R03857, EC 1.3.8.7). Catalysed by acyl-CoA dehydrogenase: ESD82_10170.
(10) 2-trans-Dodecenoyl-CoA <=> (S)-3-Hydroxydodecanoyl-CoA. (S)-3-Hydroxydodecanoyl-CoA <=> 2-trans-Dodecenoyl-CoA + H2O (R04170, EC 4.2.1.17). Catalysed by 3-hydroxyacyl-CoA dehydrogenase / enoyl-CoA hydratase / 3-hydroxybutyryl-CoA epimerase: ESD82_07335.
(11) (S)-3-Hydroxydodecanoyl-CoA <=> 3-Oxododecanoyl-CoA. (S)-3-Hydroxydodecanoyl-CoA + NAD+ <=> 3-Oxododecanoyl-CoA + NADH + H+ (R04741, EC 1.1.1.35). Catalysed by 3-hydroxyacyl-CoA dehydrogenase / enoyl-CoA hydratase / 3-hydroxybutyryl-CoA epimerase: ESD82_07335; 3-hydroxyacyl-CoA dehydrogenase: ESD82_07060, ESD82_09545, ESD82_10360.
(12) 3-Oxododecanoyl-CoA <=> Decanoyl-CoA + Acetyl-CoA. Reaction R04742. No gene is listed for this step.
(13) Decanoyl-CoA => trans-Dec-2-enoyl-CoA. Decanoyl-CoA + FAD <=> trans-Dec-2-enoyl-CoA + FADH2 (R04754, EC 1.3.8.7). Catalysed by acyl-CoA dehydrogenase: ESD82_10170.
(14) trans-Dec-2-enoyl-CoA <=> (S)-Hydroxydecanoyl-CoA. (S)-Hydroxydecanoyl-CoA <=> trans-Dec-2-enoyl-CoA + H2O (R04744, EC 4.2.1.17). Catalysed by 3-hydroxyacyl-CoA dehydrogenase / enoyl-CoA hydratase / 3-hydroxybutyryl-CoA epimerase: ESD82_07335.
(15) (S)-Hydroxydecanoyl-CoA <=> 3-Oxodecanoyl-CoA. (S)-Hydroxydecanoyl-CoA + NAD+ <=> 3-Oxodecanoyl-CoA + NADH + H+ (R04743, EC 1.1.1.35). Catalysed by 3-hydroxyacyl-CoA dehydrogenase: ESD82_07060, ESD82_09545, ESD82_10360.
(16) 3-Oxodecanoyl-CoA <=> Octanoyl-CoA + Acetyl-CoA. Reaction R03778. No gene is listed for this step.
(17) Octanoyl-CoA => trans-Oct-2-enoyl-CoA. Octanoyl-CoA + FAD <=> trans-Oct-2-enoyl-CoA + FADH2 (R03777, EC 1.3.8.7). Catalysed by acyl-CoA dehydrogenase: ESD82_10170.
(18) trans-Oct-2-enoyl-CoA <=> (S)-3-Hydroxyoctanoyl-CoA. (S)-3-Hydroxyoctanoyl-CoA <=> trans-Oct-2-enoyl-CoA + H2O (R04746, EC 4.2.1.17). Catalysed by 3-hydroxyacyl-CoA dehydrogenase / enoyl-CoA hydratase / 3-hydroxybutyryl-CoA epimerase: ESD82_07335.
(19) (S)-3-Hydroxyoctanoyl-CoA <=> 3-Oxooctanoyl-CoA. (S)-3-Hydroxyoctanoyl-CoA + NAD+ <=> 3-Oxooctanoyl-CoA + NADH + H+ (R04745, EC 1.1.1.35). Catalysed by 3-hydroxyacyl-CoA dehydrogenase / enoyl-CoA hydratase / 3-hydroxybutyryl-CoA epimerase: ESD82_07335; 3-hydroxyacyl-CoA dehydrogenase: ESD82_07060, ESD82_09545, ESD82_10360.
(20) 3-Oxooctanoyl-CoA <=> Hexanoyl-CoA + Acetyl-CoA. Reaction R04747. No gene is listed for this step.
(21) Hexanoyl-CoA => trans-Hex-2-enoyl-CoA. Hexanoyl-CoA + FAD <=> trans-Hex-2-enoyl-CoA + FADH2 (R04751, EC 1.3.8.1, 1.3.8.7). Catalysed by butyryl-CoA dehydrogenase: ESD82_00110, ESD82_07960; acyl-CoA dehydrogenase: ESD82_10170.
(22) trans-Hex-2-enoyl-CoA <=> (S)-Hydroxyhexanoyl-CoA. (S)-Hydroxyhexanoyl-CoA <=> trans-Hex-2-enoyl-CoA + H2O (R04749, EC 4.2.1.17). Catalysed by 3-hydroxyacyl-CoA dehydrogenase / enoyl-CoA hydratase / 3-hydroxybutyryl-CoA epimerase: ESD82_07335.
(23) (S)-Hydroxyhexanoyl-CoA <=> 3-Oxohexanoyl-CoA. (S)-Hydroxyhexanoyl-CoA + NAD+ <=> 3-Oxohexanoyl-CoA + NADH + H+ (R04748, EC 1.1.1.35). Catalysed by 3-hydroxyacyl-CoA dehydrogenase / enoyl-CoA hydratase / 3-hydroxybutyryl-CoA epimerase: ESD82_07335; 3-hydroxyacyl-CoA dehydrogenase: ESD82_07060, ESD82_09545, ESD82_10360.
(24) 3-Oxohexanoyl-CoA <=> Butanoyl-CoA + Acetyl-CoA. Acetyl-CoA + Butanoyl-CoA <=> CoA + 3-Oxohexanoyl-CoA (R01177, EC 2.3.1.9). Catalysed by acetyl-CoA C-acetyltransferase: ESD82_00115, ESD82_07330, ESD82_09930, ESD82_10370, ESD82_10765, ESD82_17305.
(25) Butanoyl-CoA <=> Crotonoyl-CoA. Butanoyl-CoA + FAD <=> FADH2 + Crotonoyl-CoA (R01175, EC 1.3.8.1, 1.3.8.7). Catalysed by butyryl-CoA dehydrogenase: ESD82_00110, ESD82_07960; acyl-CoA dehydrogenase: ESD82_10170.
(26) Crotonoyl-CoA <=> (S)-3-Hydroxybutanoyl-CoA. (S)-3-Hydroxybutanoyl-CoA <=> Crotonoyl-CoA + H2O (R03026, EC 4.2.1.17). Catalysed by 3-hydroxyacyl-CoA dehydrogenase / enoyl-CoA hydratase / 3-hydroxybutyryl-CoA epimerase: ESD82_07335.
(27) (S)-3-Hydroxybutanoyl-CoA <=> Acetoacetyl-CoA. (S)-3-Hydroxybutanoyl-CoA + NAD+ <=> Acetoacetyl-CoA + NADH + H+ (R01975, EC 1.1.1.35). Catalysed by 3-hydroxyacyl-CoA dehydrogenase / enoyl-CoA hydratase / 3-hydroxybutyryl-CoA epimerase: ESD82_07335; 3-hydroxyacyl-CoA dehydrogenase: ESD82_07060, ESD82_09545, ESD82_10360.
(28) Acetoacetyl-CoA <=> Acetyl-CoA. 2 Acetyl-CoA <=> CoA + Acetoacetyl-CoA (R00238, EC 2.3.1.9). Catalysed by acetyl-CoA C-acetyltransferase: ESD82_00115, ESD82_07330, ESD82_09930, ESD82_10370, ESD82_10765, ESD82_17305.

## Further reactions
  Hexadecanoic acid => Palmitoyl-CoA. ATP + Hexadecanoic acid + CoA <=> AMP + Palmitoyl-CoA + Diphosphate (R01280, EC 6.2.1.3). Catalysed by long-chain-fatty-acid---CoA ligase: ESD82_21090.
  Hexadecanoyl-[acp] => 3-Oxostearoyl-[acp]. Hexadecanoyl-[acp] + Malonyl-[acyl-carrier protein] <=> 3-Oxostearoyl-[acp] + Acyl-carrier protein + CO2 (R07762, EC 2.3.1.179, 2.3.1.41). Catalysed by 3-oxoacyl-[acyl-carrier-protein] synthase I: fabB, ESD82_19415; 3-oxoacyl-[acyl-carrier-protein] synthase II: fabF.
  3-Oxostearoyl-[acp] => (3R)-3-Hydroxyoctadecanoyl-[acyl-carrier protein]. 3-Oxostearoyl-[acp] + NADPH + H+ <=> (3R)-3-Hydroxyoctadecanoyl-[acyl-carrier protein] + NADP+ (R07763, EC 1.1.1.100). Catalysed by 3-oxoacyl-[acyl-carrier protein] reductase: ESD82_04360, ESD82_08870, ESD82_10395, fabG, ESD82_19075.
  (3R)-3-Hydroxyoctadecanoyl-[acyl-carrier protein] => (2E)-Octadecenoyl-[acp]. (3R)-3-Hydroxyoctadecanoyl-[acyl-carrier protein] <=> (2E)-Octadecenoyl-[acp] + H2O (R07764, EC 2.3.1.-, 4.2.1.-). Catalysed by 3-hydroxyacyl-[acyl-carrier-protein] dehydratase: fabZ.
  (2E)-Octadecenoyl-[acp] => Octadecanoyl-[acyl-carrier protein]. (2E)-Octadecenoyl-[acp] + NADH + H+ <=> Octadecanoyl-[acyl-carrier protein] + NAD+ (R07765, EC 1.3.1.9). Catalysed by enoyl-[acyl-carrier protein] reductase I: ESD82_00465, fabI.

## Modules complete in this genome
  beta-Oxidation, acyl-CoA synthesis (M00086)
  Fatty acid biosynthesis, initiation (M00082)
  Fatty acid biosynthesis, elongation (M00083)
